One subsystem of Path2Models BMID000000141533, a genome-scale metabolic model of Rickettsia canadensis (strain McKiel): 7 reactions and 1 gene.
The model assigns no subsystems; reactions are grouped by the KEGG pathway of their KEGG reaction, so a group may be only a fragment of its pathway. Arrows are two-way because the pipeline did not curate directions.

- 2-oxoglutarate + L-phenylalanine <-> keto-phenylpyruvate + L-glutamate in the intracellular. L-Phenylalanine:2-oxoglutarate aminotransferase (EC 2.6.1.1, 2.6.1.24, 2.6.1.42, 2.6.1.5, 2.6.1.57, 2.6.1.58, 2.6.1.60, 2.6.1.7, 2.6.1.9), encoded by A1E_00435.
- 2-oxoglutarate + L-tyrosine zwitterion <-> 3-(4-hydroxyphenyl)pyruvate + L-glutamate in the intracellular. L-tyrosine:2-oxoglutarate aminotransferase (EC 2.6.1.1, 2.6.1.5, 2.6.1.57, 2.6.1.9), encoded by A1E_00435.
- H(+) + H2O + dioxygen + L-tyrosine zwitterion <-> H(+) + NH4(+) + 3-(4-hydroxyphenyl)pyruvate + hydrogen peroxide in the intracellular. L-Tyrosine:oxygen oxidoreductase (deaminating) (EC 1.4.3.2), encoded by A1E_00435.
- pyruvate + L-tyrosine zwitterion <-> 3-(4-hydroxyphenyl)pyruvate + L-alanine zwitterion in the intracellular. L-tyrosine:pyruvate aminotransferase (EC 2.6.1.58), encoded by A1E_00435.
- pyruvate + L-phenylalanine <-> keto-phenylpyruvate + L-alanine zwitterion in the intracellular. L-phenylalanine:pyruvate aminotransferase (EC 2.6.1.58), encoded by A1E_00435.
- H2O + NAD(+) + L-phenylalanine <-> H(+) + NADH(2-) + NH4(+) + keto-phenylpyruvate in the intracellular. L-phenylalanine:NAD+ oxidoreductase (deaminating) (EC 1.4.1.20, 1.4.1.9), encoded by A1E_00435.
- H2O + dioxygen + L-phenylalanine <-> NH4(+) + keto-phenylpyruvate + hydrogen peroxide in the intracellular. L-Phenylalanine:oxygen oxidoreductase (deaminating) (EC 1.4.3.2), encoded by A1E_00435.

Subsystem: Phenylalanine, tyrosine and tryptophan biosynthesis